Lactobacillus johnsonii strain 770_LJOH (Tjmoutinho/Lactobacillus): Pentose and glucuronate interconversions
Organism: Lactobacillus johnsonii
7 reactions and 7 genes.
The model file names no subsystems; reactions are grouped by the subsystem or pathway that their identifiers have in BiGG, VMH, KEGG or MetaCyc, so a group may be only a fragment of its pathway.

reaction | equation | compartment | EC | gene rule | PMID
D-xylose aldose-ketose-isomerase | Xylose <=> D-Lyxulose | cytosol | 5.3.1.5 | 33959_._145_._peg_._1393 | -
UTP:alpha-D-glucose-1-phosphate uridylyltransferase | UTP + Glucose-1-phosphate <=> PPi + UDP-glucose | cytosol | 2.7.7.9 | 33959_._145_._peg_._960 | -
rxn05122 | H2O + Digalacturonate <=> 2 D-Galacturonate | cytosol | 3.2.1.67 | 33959_._145_._peg_._1063 | -
L-ribulose-5-phosphate 3-epimerase | L-ribulose-5-phosphate <=> L-Xylulose 5-phosphate | cytosol | 5.-.-.-, 5.1.3.1, 5.1.3.22 | 33959_._145_._peg_._1329 | -
L-Arabitol:NADP+ 1-oxidoreductase | NADP + L-Lyxitol <=> NADPH + H+ + L-Arabinose | cytosol | 1.1.1.21 | 33959_._145_._peg_._1728 | -
L-Arabinose aldose-ketose-isomerase | L-Arabinose <=> L-Ribulose | cytosol | 5.3.1.4 | 33959_._145_._peg_._1387 | -
L-xylulose 1-phosphate glycolaldehyde-lyase (glycerone-phosphate-forming) | L-Xylulose 1-phosphate <=> Glycerone-phosphate + Glycolaldehyde | cytosol | 4.1.2.19 | 33959_._145_._peg_._975 | -